# Cardiolipin Biosynthesis CL(i-14:0/i-15:0/a-25:0/i-15:0)[rac] (SMP0566025)

Organism: Bos taurus
Category: Metabolite Pathway / Metabolic
Propagated by homology from SMP0435020

## Description
Cardiolipin (CL) is an important component of the inner mitochondrial membrane where it constitutes about 20% of the total lipid composition. It is essential for the optimal function of numerous enzymes that are involved in mitochondrial energy metabolism (Wikipedia). Cardiolipin biosynthesis occurs mainly in the mitochondria, but there also exists an alternative synthesis route for CDP-diacylglycerol that takes place in the endoplasmic reticulum. This second route may supplement this pathway. All membrane-localized enzymes are coloured dark green in the image. First, dihydroxyacetone phosphate (or glycerone phosphate) from glycolysis is used by the cytosolic enzyme glycerol-3-phosphate dehydrogenase [NAD(+)] to synthesize sn-glycerol 3-phosphate. Second, the mitochondrial outer membrane enzyme glycerol-3-phosphate acyltransferase esterifies an acyl-group to the sn-1 position of sn-glycerol 3-phosphate to form 1-acyl-sn-glycerol 3-phosphate (lysophosphatidic acid or LPA). Third, the enzyme 1-acyl-sn-glycerol-3-phosphate acyltransferase converts LPA into phosphatidic acid (PA or 1,2-diacyl-sn-glycerol 3-phosphate) by esterifying an acyl-group to the sn-2 position of the glycerol backbone. PA is then transferred to the inner mitochondrial membrane to continue cardiolipin synthesis. Fourth, magnesium-dependent phosphatidate cytidylyltransferase catalyzes the conversion of PA into CDP-diacylglycerol. Fifth, CDP-diacylglycerol--glycerol-3-phosphate 3-phosphatidyltransferase synthesizes phosphatidylglycerophosphate (PGP). Sixth, phosphatidylglycerophosphatase and protein-tyrosine phosphatase dephosphorylates PGP to form phosphatidylglycerol (PG). Last, cardiolipin synthase catalyzes the synthesis of cardiolipin by transferring a phosphatidyl group from a second CDP-diacylglycerol to PG. It requires a divalent metal cation cofactor.

## Reactions among these elements
1. Dihydroxyacetone phosphate + NADH => Glycerol 3-phosphate + NAD; catalyst: Glycerol-3-phosphate dehydrogenase [NAD(+)], cytoplasmic (GPD1)
2. Isotetradecanoyl-CoA + Glycerol 3-phosphate => Coenzyme A + LysoPA(i-14:0/0:0); catalyst: Glycerol-3-phosphate acyltransferase
3. LysoPA(i-14:0/0:0) + Isopentadecanoyl-CoA => PA(i-14:0/i-15:0) + Coenzyme A; catalyst: 1-Acyl-sn-glycerol-3-phosphate acyltransferase epsilon
4. Cytidine triphosphate + PA(i-14:0/i-15:0) => Pyrophosphate + CDP-DG(i-14:0/i-15:0); catalyst: Phosphatidate cytidylyltransferase 2
5. CDP-DG(i-14:0/i-15:0) + Glycerol 3-phosphate => PGP(i-14:0/i-15:0) + Cytidine monophosphate; catalyst: CDP-diacylglycerol--glycerol-3-phosphate 3-phosphatidyltransferase, mitochondrial

## Proteins
Glycerol-3-phosphate dehydrogenase [NAD(+)], cytoplasmic (GPD1, Q5EA88); Glycerol-3-phosphate dehydrogenase [NAD(+)], cytoplasmic (GPD1, Q2HJE6); Phosphatidate cytidylyltransferase 2 (CDS2, A0JNC1); CDP-diacylglycerol--glycerol-3-phosphate 3-phosphatidyltransferase, mitochondrial (PGS1, Q2KJ28); Glycerol-3-phosphate acyltransferase; 1-Acyl-sn-glycerol-3-phosphate acyltransferase epsilon; Phosphatidylglycerophosphatase and protein-tyrosine phosphatase 1; Cardiolipin synthase

## Genes in the diagram
GPAM, AGPAT4, PTPMT1, CRLS1

## Metabolites
CDP-DG(a-25:0/i-15:0); CDP-DG(i-14:0/i-15:0); Coenzyme A; Cytidine monophosphate; Cytidine triphosphate; Dihydroxyacetone phosphate; Glycerol 3-phosphate; Hydrogen Ion; Isopentadecanoyl-CoA; Isotetradecanoyl-CoA; LysoPA(i-14:0/0:0); NAD; NADH; PA(i-14:0/i-15:0); PG(16:0/16:0); PGP(i-14:0/i-15:0); Phosphate; Pyrophosphate; Water

## References
PMID 16305752, PMID 16276094, PMID 19393038